One subsystem of SRR9220227.asm1 (Gibbons-Lab/2021_microbiome_course_data), a genome-scale metabolic model of an organism or community that the file does not name: 161 reactions and 190 genes.
The model file names no subsystems; reactions are grouped by the subsystem or pathway that their identifiers have in BiGG, VMH, KEGG or MetaCyc, so a group may be only a fragment of its pathway.

- 4-aminobenzoyl-glutamate + H2O <=> 4-Aminobenzoate + L-Glutamate in the cytosol. P-aminobenzoyl-glutamate hydrolase, encoded by k141_40_20 and k141_40_21.
- 4-Aminobenzoate + 6-hydroxymethyl-dihydropterin pyrophosphate => Dihydropteroate + Diphosphate in the cytosol. Dihydropteroate synthase (EC 2.5.1.15), encoded by k141_511_97.
- ATP + Dihydropteroate + L-Glutamate => ADP + 7,8-Dihydrofolate + H+ + Phosphate in the cytosol. Dihydrofolate synthase (EC 6.3.2.12, 6.3.2.17), encoded by k141_53_156.
- 7,8-Dihydrofolate + H+ + NADPH <=> NADP+ + 5,6,7,8-Tetrahydrofolate in the cytosol. Dihydrofolate reductase (EC 1.5.1.3), encoded by k141_274_159 or k141_283_11 or k141_338_28 or k141_511_97 or k141_515_4 or k141_702_32.
- ATP + L-Cysteine + L-Glutamate => ADP + Gamma-L-Glutamyl-L-cysteine + H+ + Phosphate in the cytosol. Gamma-glutamylcysteine synthetase (EC 6.3.2.2), encoded by k141_244_135.
- ATP + Gamma-L-Glutamyl-L-cysteine + Glycine => ADP + Reduced glutathione + H+ + Phosphate in the cytosol. Glutathione synthetase (EC 6.3.2.3), encoded by k141_81_51.
- Formaldehyde + Reduced glutathione <=> Hydroxymethylglutathione in the cytosol. Formaldehyde glutathione ligase (spontaneous) (EC 4.4.1.22), spontaneous (no gene).
- Hydroxymethylglutathione + NAD+ <=> S-Formylglutathione + H+ + NADH in the cytosol. Formaldehyde dehydrogenase (EC 1.1.1.284), encoded by k141_501_11.
- S-Formylglutathione + H2O => Formate + Reduced glutathione + H+ in the cytosol. S-Formylglutathione hydralase (EC 3.1.2.12), encoded by k141_280_36 or k141_501_12.
- Oxidized glutathione + H+ + NADPH <=> 2 Reduced glutathione + NADP+ in the cytosol. Glutathione oxidoreductase (EC 1.8.1.7), encoded by k141_117_7 or k141_335_57 or k141_42_22 or k141_582_1 or (k141_338_78 and k141_42_22).
- ATP + L-Glutamate + TRNA (Glu) => AMP + L-Glutamyl-tRNA(Glu) + Diphosphate in the cytosol. Glutamyl-tRNA synthetase (EC 6.1.1.17, 6.1.1.24), encoded by k141_349_18 or k141_53_89.
- L-Glutamyl-tRNA(Glu) + H+ + NADPH => L-Glutamate 1-semialdehyde + NADP+ + TRNA (Glu) in the cytosol. Glutamyl-tRNA reductase (EC 1.2.1.70), encoded by k141_824_46.
- L-Glutamate 1-semialdehyde <=> 5-Amino-4-oxopentanoate in the cytosol. Glutamate-1-semialdehyde aminotransferase (EC 5.4.3.8), encoded by k141_737_42.
- 2 5-Amino-4-oxopentanoate => 2 H2O + H+ + Porphobilinogen in the cytosol. Porphobilinogen synthase (EC 4.2.1.24), encoded by k141_501_2.
- H2O + 4 Porphobilinogen => Hydroxymethylbilane + 4 Ammonium in the cytosol. Hydroxymethylbilane synthase (EC 2.5.1.61, 4.3.1.8), encoded by k141_471_37.
- Hydroxymethylbilane => H2O + Uroporphyrinogen III in the cytosol. Uroporphyrinogen-III synthase (EC 4.2.1.75), encoded by k141_42_154 or k141_471_36.
- 2 S-Adenosyl-L-methionine + Uroporphyrinogen III => 2 S-Adenosyl-L-homocysteine + Dihydrosirohydrochlorin + H+ in the cytosol. Uroporphyrinogen methyltransferase (EC 2.1.1.107), encoded by k141_42_154 or k141_471_35.
- Dihydrosirohydrochlorin + NAD+ => H+ + NADH + Sirohydrochlorin in the cytosol. Sirohydrochlorin dehydrogenase (NAD) (EC 1.3.1.76), encoded by k141_42_154.
- Fe2+ + Sirohydrochlorin => 3 H+ + Siroheme in the cytosol. Sirohydrochlorin ferrochelatase (EC 4.99.1.4), encoded by k141_42_154.
- 4 H+ + Uroporphyrinogen III => 4 CO2 + Coproporphyrinogen III in the cytosol. Uroporphyrinogen decarboxylase (uroporphyrinogen III) (EC 4.1.1.37), encoded by k141_669_18.
- Coproporphyrinogen III + 2 H+ + O2 => 2 CO2 + 2 H2O + Protoporphyrinogen IX in the cytosol. Coproporphyrinogen oxidase (O2 required) (EC 1.3.3.3), encoded by k141_274_149 or k141_81_59 or k141_889_2 or (k141_547_12 and k141_81_59).
- 1.5 O2 + Protoporphyrinogen IX => 3 H2O + Protoporphyrin in the cytosol. Protoporphyrinogen oxidase (aerobic) (EC 1.3.3.4), encoded by k141_471_82 or k141_824_48.
- Fe2+ + Protoporphyrin => 2 H+ + Protoheme in the cytosol. Ferrochelatase (EC 4.99.1.1), encoded by k141_270_116 or k141_274_154 or k141_671_101.
- Farnesyl diphosphate + H2O + Protoheme => Heme O C49H56FeN4O5 + Diphosphate in the cytosol. Heme O synthase (EC 2.5.1.-), encoded by k141_671_55.
- 3 Fumarate + Protoporphyrinogen IX => Protoporphyrin + 3 Succinate in the cytosol. Protoporphyrinogen oxidase (anaerobic) (EC 1.3.3.4), encoded by k141_471_82.
- 2 S-Adenosyl-L-methionine + Coproporphyrinogen III => 2 CO2 + 2 5'-Deoxyadenosine + 2 L-Methionine + Protoporphyrinogen IX in the cytosol. Oxygen Independent coproporphyrinogen-III oxidase (EC 1.3.98.3, 1.3.99.22), encoded by k141_547_12 or k141_81_59.
- 5'-Deoxyadenosine + H2O => 5'-deoxyribose + Adenine in the cytosol. 5'-deoxyadenosine nuclosidase, encoded by k141_737_47.
- L-Glutamate + 2-Oxo-3-hydroxy-4-phosphobutanoate <=> 2-Oxoglutarate + O-Phospho-4-hydroxy-L-threonine in the cytosol. O-Phospho-4-hydroxy-L-threonine:2-oxoglutarate aminotransferase (EC 2.6.1.52), encoded by k141_570_44.
- 2-Oxoglutarate + H+ + Thiamine diphosphate => CO2 + Succinate semialdehyde-thiamin diphosphate anion in the cytosol. 2-oxoglutarate decarboxylase (EC 4.1.1.71), encoded by k141_53_203.
- Isochorismate + Succinate semialdehyde-thiamin diphosphate anion => 2-Succinyl-6-hydroxy-2,4-cyclohexadiene-1-carboxylate + Pyruvate + Thiamine diphosphate in the cytosol. 2-succinyl-6-hydroxy-2,4-cyclohexadiene 1-carboxylate synthase, encoded by k141_53_203.
- 2-Succinyl-6-hydroxy-2,4-cyclohexadiene-1-carboxylate => H2O + O-Succinylbenzoate in the cytosol. O-succinylbenzoate-CoA synthase (EC 4.2.1.113), encoded by k141_53_206 or k141_806_6.
- ATP + CoA + O-Succinylbenzoate => AMP + Diphosphate + O-Succinylbenzoyl-CoA in the cytosol. O-succinylbenzoate-CoA ligase (EC 6.2.1.26), encoded by k141_53_207 or k141_702_21.
- H+ + O-Succinylbenzoyl-CoA => 1,4-dihydroxy-2-napthoyl-CoA + H2O in the cytosol. 1,4-dihydroxy-2-napthoyl-CoA synthase, encoded by k141_53_205.
- 1,4-dihydroxy-2-napthoyl-CoA + H2O => CoA + 1,4-Dihydroxy-2-naphthoate + H+ in the cytosol. 1,4-dihydroxy-2-napthoyl-CoA thioesterase, encoded by k141_110_7 or k141_338_109.
- 1,4-Dihydroxy-2-naphthoate + All-trans-Octaprenyl diphosphate => 2-Demethylmenaquinone 8 + CO2 + H+ + Diphosphate in the cytosol. 1,4-dihydroxy-2-naphthoate octaprenyltransferase, encoded by k141_461_7.
- 2-Demethylmenaquinone 8 + S-Adenosyl-L-methionine => S-Adenosyl-L-homocysteine + H+ + Menaquinone 8 in the cytosol. S-adenosylmethione:2-demethylmenaquinone methyltransferase, encoded by k141_471_67.
- L-Aspartate + Menaquinone 8 => H+ + Iminoaspartate + Menaquinol 8 in the cytosol. L-aspartate oxidase, encoded by k141_274_14.
- Dihydroxyacetone phosphate + Iminoaspartate => 2 H2O + Phosphate + Quinolinate in the cytosol. Quinolinate synthase (EC 2.5.1.72), encoded by k141_53_88.
- 2 H+ + 5-Phospho-alpha-D-ribose 1-diphosphate + Quinolinate => CO2 + Nicotinate D-ribonucleotide + Diphosphate in the cytosol. Nicotinate-nucleotide diphosphorylase (carboxylating) (EC 2.4.2.19), encoded by k141_702_88.
- 1,4-Dihydroxy-2-naphthoate + H+ + All-trans-Octaprenyl diphosphate => 2-Demethylmenaquinol 8 + CO2 + Diphosphate in the cytosol. 1,4-dihydroxy-2-naphthoate octaprenyltransferase (EC 2.5.1.74), encoded by k141_129_2 or k141_391_19.
- 2-Demethylmenaquinol 8 + S-Adenosyl-L-methionine => S-Adenosyl-L-homocysteine + H+ + Menaquinol 8 in the cytosol. S-adenosylmethione:2-demthylmenaquinole methyltransferase (menaquinone 8) (EC 2.1.1.163), encoded by k141_471_67.
- O-Succinylbenzoyl-CoA => CoA + 1,4-Dihydroxy-2-naphthoate in the cytosol. Naphthoate synthase (EC 4.1.3.36), encoded by k141_53_205 or k141_667_26.
- Glyceraldehyde 3-phosphate + H+ + Pyruvate => CO2 + 1-deoxy-D-xylulose 5-phosphate in the cytosol. 1-deoxy-D-xylulose 5-phosphate synthase (EC 2.2.1.7), encoded by k141_671_47.
- 1-deoxy-D-xylulose 5-phosphate + H+ + NADPH => 2-C-methyl-D-erythritol 4-phosphate + NADP+ in the cytosol. 1-deoxy-D-xylulose reductoisomerase (EC 1.1.1.267), encoded by k141_737_59.
- 2-C-methyl-D-erythritol 4-phosphate + CTP + H+ => 4-(cytidine 5'-diphospho)-2-C-methyl-D-erythritol + Diphosphate in the cytosol. 2-C-methyl-D-erythritol 4-phosphate cytidylyltransferase (EC 2.7.7.60), encoded by k141_244_78 or k141_244_79.
- 4-(cytidine 5'-diphospho)-2-C-methyl-D-erythritol + ATP => 2-phospho-4-(cytidine 5'-diphospho)-2-C-methyl-D-erythritol + ADP + H+ in the cytosol. 4-(cytidine 5'-diphospho)-2-C-methyl-D-erythritol kinase (EC 2.7.1.148), encoded by k141_824_44.
- 2-phospho-4-(cytidine 5'-diphospho)-2-C-methyl-D-erythritol => 2-C-methyl-D-erythritol 2,4-cyclodiphosphate + CMP in the cytosol. 2-C-methyl-D-erythritol 2,4-cyclodiphosphate synthase (EC 4.6.1.12), encoded by k141_244_79.
- 2-C-methyl-D-erythritol 2,4-cyclodiphosphate + NADH => 1-hydroxy-2-methyl-2-(E)-butenyl 4-diphosphate + H2O + NAD+ in the cytosol. 2C-methyl-D-erythritol 2,4 cyclodiphosphate dehydratase, encoded by k141_274_73.
- 1-hydroxy-2-methyl-2-(E)-butenyl 4-diphosphate + H+ + NADH => Dimethylallyl diphosphate + H2O + NAD+ in the cytosol. 1-hydroxy-2-methyl-2-(E)-butenyl 4-diphosphate reductase (dmpp) (EC 1.17.1.2), encoded by k141_570_48 or k141_702_12.
- Dimethylallyl diphosphate + Isopentenyl diphosphate => Geranyl diphosphate + Diphosphate in the cytosol. Dimethylallyltranstransferase (EC 2.5.1.1), encoded by k141_511_87 or k141_671_48.
- Geranyl diphosphate + Isopentenyl diphosphate => Farnesyl diphosphate + Diphosphate in the cytosol. Geranyltranstransferase (EC 2.5.1.10), encoded by k141_511_87 or k141_671_48 or k141_737_60.
- Farnesyl diphosphate + 5 Isopentenyl diphosphate => All-trans-Octaprenyl diphosphate + 5 Diphosphate in the cytosol. Octaprenyl pyrophosphate synthase (EC 2.5.1.90), encoded by k141_511_87.
- 4-Hydroxybenzoate + All-trans-Octaprenyl diphosphate => 3-Octaprenyl-4-hydroxybenzoate + Diphosphate in the cytosol. Hydroxybenzoate octaprenyltransferase (EC 2.5.1.39), encoded by k141_461_7.
- 3-Octaprenyl-4-hydroxybenzoate + H+ => 2-Octaprenylphenol + CO2 in the cytosol. Octaprenyl-hydroxybenzoate decarboxylase (EC 4.1.1.98), encoded by k141_129_2 or k141_471_75 or k141_53_160 or (k141_471_75 and k141_53_160).
- 2-Octaprenylphenol + 0.5 O2 => 2-Octaprenyl-6-hydroxyphenol in the cytosol. 2-Octaprenylphenol hydroxylase, encoded by k141_471_69.
- 2-Octaprenylphenol + H+ + NADPH + O2 => 2-Octaprenyl-6-hydroxyphenol + H2O + NADP+ in the cytosol. 2-Octaprenylphenol hydroxylase (NADPH), encoded by k141_81_8.
- Farnesyl diphosphate + 8 Isopentenyl diphosphate + H+ => 8 Diphosphate + Undecaprenyl diphosphate in the cytosol. Undecaprenyl diphosphate synthase (EC 2.5.1.31), encoded by k141_737_60 or (k141_511_87 and k141_737_60).
- Isopentenyl diphosphate <=> Dimethylallyl diphosphate in the cytosol. Isopentenyl-diphosphate D-isomerase (EC 5.3.3.2), encoded by k141_283_84 or k141_460_1.
- 1-hydroxy-2-methyl-2-(E)-butenyl 4-diphosphate + H+ + NADH => H2O + Isopentenyl diphosphate + NAD+ in the cytosol. 1-hydroxy-2-methyl-2-(E)-butenyl 4-diphosphate reductase (ipdp) (EC 1.17.1.2), encoded by k141_570_48 or k141_702_12.
- 1-deoxy-D-xylulose 5-phosphate + NAD+ + O-Phospho-4-hydroxy-L-threonine => CO2 + 2 H2O + H+ + NADH + Pyridoxine 5'-phosphate + Phosphate in the cytosol. Pyridoxine 5'-phosphate synthase, encoded by k141_702_36 or (k141_274_24 and k141_702_36).
- O2 + Pyridoxine 5'-phosphate => Hydrogen peroxide + Pyridoxal 5'-phosphate in the cytosol. Pyridoxine 5'-phosphate oxidase (EC 1.4.3.5), encoded by k141_338_62.
- D-Alanine + Pyridoxal 5'-phosphate => Pyridoxamine 5'-phosphate + Pyruvate in the cytosol. D-alanine transaminase, encoded by k141_274_37 or k141_570_7 or (k141_274_37 and k141_570_7).
- H2O + O2 + Pyridoxamine 5'-phosphate => Hydrogen peroxide + Ammonium + Pyridoxal 5'-phosphate in the cytosol. Pyridoxamine 5'-phosphate oxidase (EC 1.4.3.5), encoded by k141_338_62.
- L-Alanine + Pyridoxal 5'-phosphate => Pyridoxamine 5'-phosphate + Pyruvate in the cytosol. Alanine transaminase, encoded by k141_274_37 or k141_570_7 or (k141_274_37 and k141_570_7).
- H2O + Pyridoxal 5'-phosphate => Phosphate + Pyridoxal in the cytosol. Pyridoxal 5-phosphate phosphatase (EC 3.1.3.74), encoded by k141_349_24 or k141_471_60 or k141_53_72 or k141_671_73.
- ATP + Pyridoxal => ADP + H+ + Pyridoxal 5'-phosphate in the cytosol. Pyridoxal kinase (EC 2.7.1.35), encoded by k141_274_166 or k141_338_60.
- H2O + Pyridoxine 5'-phosphate => Phosphate + Pyridoxine in the cytosol. Pyridoxine 5-phosphate phosphatase (EC 3.1.3.74), encoded by k141_53_72.
- ATP + Pyridoxine => ADP + H+ + Pyridoxine 5'-phosphate in the cytosol. Pyridoxine kinase (EC 2.7.1.35), encoded by k141_274_166 or k141_338_60.
- ATP + L-Cysteine + 1-deoxy-D-xylulose 5-phosphate + L-Tyrosine => 4-Hydroxy-benzyl alcohol + 4-Methyl-5-(2-phosphoethyl)-thiazole + L-Alanine + AMP + CO2 + H2O + H+ + Diphosphate in the cytosol. Thiazole phosphate synthesis, encoded by k141_274_58 or k141_338_103 or k141_53_9 or k141_669_11 or k141_671_44 or (k141_274_58 and k141_53_9) or (k141_338_103 and k141_53_9) or (k141_669_13 and k141_671_50) or (k141_274_58 and k141_669_11 and k141_671_50) or (k141_274_58 and k141_669_10 and k141_669_11 and k141_669_13 and k141_671_50) or (k141_669_10 and k141_669_11 and k141_669_13 and k141_671_50 and k141_671_51) or (k141_274_58 and k141_669_10 and k141_669_11 and k141_669_12 and k141_669_13 and k141_671_50).
- 2-Methyl-4-amino-5-hydroxymethylpyrimidine diphosphate + 4-Methyl-5-(2-phosphoethyl)-thiazole + H+ => Diphosphate + Thiamin monophosphate in the cytosol. Thiamine-phosphate diphosphorylase (EC 2.5.1.3), encoded by k141_549_150 or k141_669_14.
- ATP + Thiamin monophosphate => ADP + Thiamine diphosphate in the cytosol. Thiamine-phosphate kinase (EC 2.7.4.16), encoded by k141_671_44 or k141_671_50.
- H2O + Thiamine diphosphate => H+ + Phosphate + Thiamin monophosphate in the cytosol. Thiamin pyrophosphatase (EC 3.6.1.-, 3.6.1.15), encoded by k141_270_14 or k141_81_58.
- L-Cysteine + Dethiobiotin <=> L-Alanine + Biotin + 2 H+ in the cytosol. Biotin synthase (ala-L producing), encoded by k141_53_63.
- Dethiobiotin + 2 Sulfur <=> Biotin + Hydrogen sulfide in the cytosol. Biotin synthase (EC 2.8.1.6), encoded by k141_53_63.
- 2-Oxoglutarate + H+ + Isochorismate => 2-succinyl-5-enolpyruvyl-6-hydroxy-3-cyclohexene-1-carboxylate + CO2 in the cytosol. 2-succinyl-5-enolpyruvyl-6-hydroxy-3-cyclohexene-1-carboxylate synthase (EC 2.2.1.9), encoded by k141_53_203.
- 2-succinyl-5-enolpyruvyl-6-hydroxy-3-cyclohexene-1-carboxylate => 2-Succinyl-6-hydroxy-2,4-cyclohexadiene-1-carboxylate + Pyruvate in the cytosol. 2-succinyl-6-hydroxy-2,4-cyclohexadiene 1-carboxylate synthase (EC 4.2.99.20), encoded by k141_53_203 or k141_53_204.
- H2O + O-Phospho-4-hydroxy-L-threonine => 4-Hydroxy-L-threonine + Phosphate in the cytosol. 4-Hydroxy-L-threonine synthase (EC 4.2.3.1), encoded by k141_865_3.
- 4-Hydroxy-L-threonine + ATP => ADP + H+ + O-Phospho-4-hydroxy-L-threonine in the cytosol. 4-Hydroxy-L-threonine kinase (EC 2.7.1), encoded by k141_865_4.
- Chorismate + L-Glutamine => 4-amino-4-deoxychorismate + L-Glutamate in the cytosol. 4-amino-4-deoxychorismate synthase (EC 2.6.1.85), encoded by k141_249_108 or k141_42_162 or (k141_249_108 and k141_42_162).
- 4-amino-4-deoxychorismate => 4-Aminobenzoate + H+ + Pyruvate in the cytosol. 4-aminobenzoate synthase (EC 4.1.3.38), encoded by k141_249_108 or k141_270_51 or k141_270_52 or k141_42_162 or k141_461_8.
- Adenosyl cobinamide + ATP => Adenosyl cobinamide phosphate + ADP + H+ in the cytosol. Adenosyl cobinamide kinase (EC 2.7.1.156), encoded by k141_270_42 or k141_549_17.
- 5-amino-1-(5-phospho-D-ribosyl)imidazole + H2O + NAD+ => 4-Amino-2-methyl-5-phosphomethylpyrimidine + 2 Formate + 3 H+ + NADH in the cytosol. 4-amino-2-methyl-5-phosphomethylpyrimidine synthetase, encoded by k141_669_15.
- 4-Amino-2-methyl-5-phosphomethylpyrimidine + ATP => 2-Methyl-4-amino-5-hydroxymethylpyrimidine diphosphate + ADP in the cytosol. Phosphomethylpyrimidine kinase (EC 2.7.4.7), encoded by k141_549_150.
- 2-Methyl-4-amino-5-hydroxymethylpyrimidine diphosphate + H2O => 4-Amino-2-methyl-5-phosphomethylpyrimidine + H+ + Phosphate in the cytosol. 2-Methyl-4-amino-5-hydroxymethylpyrimidine diphosphatase, encoded by k141_270_14 or k141_671_73.
- L-Aspartate + H+ => Beta-Alanine + CO2 in the cytosol. Aspartate 1-decarboxylase (EC 4.1.1.11, 4.1.1.15), encoded by k141_701_1 or k141_705_1 or k141_737_19.
- Beta-Alanine + ATP + (R)-Pantoate => AMP + H+ + (R)-Pantothenate + Diphosphate in the cytosol. Pantothenate synthase (EC 6.3.2.1), encoded by k141_737_21.
- ATP + (R)-Pantothenate => D-4'-Phosphopantothenate + ADP + H+ in the cytosol. Pantothenate kinase (EC 2.7.1.33), encoded by k141_246_2.
- D-4'-Phosphopantothenate + CTP + L-Cysteine => N-((R)-4-Phosphopantothenoyl)-L-cysteine + CMP + H+ + Diphosphate in the cytosol. Phosphopantothenate-cysteine ligase (EC 6.3.2.5), encoded by k141_335_83.
- N-((R)-4-Phosphopantothenoyl)-L-cysteine + H+ => CO2 + Pantetheine 4'-phosphate in the cytosol. Phosphopantothenoylcysteine decarboxylase (EC 4.1.1.36), encoded by k141_335_83.
- ATP + H+ + Pantetheine 4'-phosphate => Dephospho-CoA + Diphosphate in the cytosol. Pantetheine-phosphate adenylyltransferase (EC 2.7.7.3), encoded by k141_335_78.
- ATP + Dephospho-CoA => ADP + CoA + H+ in the cytosol. Dephospho-CoA kinase (EC 2.7.1.24), encoded by k141_702_83.
- L-Aspartate + Ubiquinone-8 => H+ + Iminoaspartate + Ubiquinol-8 in the cytosol. L-aspartate oxidase, encoded by k141_274_14.
- L-Aspartate + Fumarate => H+ + Iminoaspartate + Succinate in the cytosol. L-aspartate oxidase (EC 1.5.99), encoded by k141_274_14.
- L-Aspartate + O2 => Hydrogen peroxide + H+ + Iminoaspartate in the cytosol. L-aspartate oxidase (EC 1.4.3.16), encoded by k141_274_14.
- S-Adenosyl-L-methionine + Dethiobiotin + Sulfur => Biotin + 5'-Deoxyadenosine + H+ + L-Methionine in the cytosol. Biotin synthase (EC 2.8.1.6), encoded by k141_53_63.
- Chorismate => 4-Hydroxybenzoate + Pyruvate in the cytosol. Chorismate pyruvate lyase (EC 4.1.3.40), encoded by k141_270_52 or k141_461_8.
- ATP + Cob-I-yrinate-a-c-diamide + H+ <=> Adenosyl-cobyrinate-a-c-diamide + Inorganic triphosphate in the cytosol. Cob I yrinate a c diamide adenosyltransferase 1, encoded by k141_40_91 or k141_517_8.
- ATP + Cob-I-yrinate-a-c-diamide + H2O => Adenosyl-cobyrinate-a-c-diamide + Phosphate + Diphosphate in the cytosol. Cob I yrinate a c diamide adenosyltransferase 2, encoded by k141_274_135.
- D-Ribulose 5-phosphate => 3,4-dihydroxy-2-butanone 4-phosphate + Formate in the cytosol. 3,4-Dihydroxy-2-butanone-4-phosphate synthase (EC 4.1.99.12), encoded by k141_40_82 or k141_6_24.
- 4-(1-D-Ribitylamino)-5-aminouracil + 3,4-dihydroxy-2-butanone 4-phosphate => 6,7-Dimethyl-8-(1-D-ribityl)lumazine + 2 H2O + Phosphate in the cytosol. Riboflavin synthase (EC 2.5.1.78, 2.5.1.9), encoded by k141_338_87 or k141_671_42 or (k141_338_87 and k141_671_42).
- 2 6,7-Dimethyl-8-(1-D-ribityl)lumazine => 4-(1-D-Ribitylamino)-5-aminouracil + Riboflavin C17H20N4O6 in the cytosol. Riboflavin synthase (EC 2.5.1.9), encoded by k141_338_87 or k141_671_42 or (k141_338_87 and k141_671_42).
- H+ + NADPH + Riboflavin C17H20N4O6 => NADP+ + Reduced riboflavin in the cytosol. Flavin reductase (EC 1.5.1.30, 1.5.1.41), encoded by k141_471_76 or (k141_244_58 and k141_244_59).
- H+ + NADH + Riboflavin C17H20N4O6 => NAD+ + Reduced riboflavin in the cytosol. Flavin reductase (NAD) (EC 1.5.1.36, 1.5.1.41), encoded by k141_471_76.
- ATP + Riboflavin C17H20N4O6 => ADP + FMN C17H19N4O9P + H+ in the cytosol. Riboflavin kinase (EC 2.7.1.26), encoded by k141_702_8.
- ATP + FMN C17H19N4O9P + H+ => FAD + Diphosphate in the cytosol. FMN adenylyltransferase (EC 2.7.7.2), encoded by k141_702_8.
- FMN C17H19N4O9P + H+ + NADH => Reduced FMN + NAD+ in the cytosol. FMN reductase (EC 1.5.1.-, 1.5.1.36, 1.5.1.39, 1.5.1.41, 1.5.1.42), encoded by k141_400_35 or k141_471_76 or k141_570_74.
- FMN C17H19N4O9P + H+ + NADPH => Reduced FMN + NADP+ in the cytosol. FMN reductase (EC 1.5.1.-, 1.5.1.38, 1.5.1.39), encoded by k141_471_76 or k141_570_74 or (k141_244_58 and k141_244_59).
- 2,3-dihydroxybenzoylserine + H2O => 2,3-Dihydroxybenzoate + L-Serine in the cytosol. 2 3 dihydroxybenzoylserine hydrolase, no gene assigned.
- 2,3-Dihydro-2,3-dihydroxybenzoate + NAD+ <=> 2,3-Dihydroxybenzoate + H+ + NADH in the cytosol. 2,3-dihydro-2,3-dihydroxybenzoate dehydrogenase (EC 1.3.1.28), encoded by k141_270_55 or k141_798_12.
- 2,3-Dihydroxybenzoate + ATP + H+ => (2,3-Dihydroxybenzoyl)adenylate + Diphosphate in the cytosol. 2,3-dihydroxybenzoate adenylate synthase (EC 2.7.7.58), encoded by k141_798_14.
- 3 (2,3-Dihydroxybenzoyl)adenylate + 3 L-seryl-AMP => 6 AMP + Enterochelin + 10 H+ in the cytosol. Enterochelin synthase, encoded by k141_438_2 or k141_798_26.
- ATP + H+ + L-Serine <=> Diphosphate + L-seryl-AMP in the cytosol. (L-seryl)adenylate synthase, encoded by k141_798_22.
- Dihydromonapterin + H+ + NADPH => NADP+ + Tetrahydromonapterin in the cytosol. Dihydromonapterin reductase, encoded by k141_338_28.
- 2 S-Adenosyl-L-methionine + Dethiobiotin + Sulfur => Biotin + 2 5'-Deoxyadenosine + 2 L-Methionine in the cytosol. DTBTST, encoded by k141_53_63.
- ATP + 1-deoxy-D-xylulose => ADP + 1-deoxy-D-xylulose 5-phosphate + H+ in the cytosol. 1-Deoxy-D-xylulose kinase (EC 2.7.1), encoded by k141_335_7.
- D-Erythrose 4-phosphate + H2O + NAD+ <=> 4-Phospho-D-erythronate + 2 H+ + NADH in the cytosol. Erythrose 4-phosphate dehydrogenase (EC 1.2.1.72), encoded by k141_249_76 or k141_81_28.
- 4-Phospho-D-erythronate + NAD+ <=> H+ + NADH + 2-Oxo-3-hydroxy-4-phosphobutanoate in the cytosol. Erythronate 4-phosphate (4per) dehydrogenase (EC 1.1.1.290), encoded by k141_53_151 or k141_81_14.
- FAD + H+ + NADH => FADH2 + NAD+ in the cytosol. FAD reductase (EC 1.5.1.36, 1.5.1.37, 1.5.1.45), encoded by k141_471_76.
- FAD + H+ + NADPH => FADH2 + NADP+ in the cytosol. FAD reductase (EC 1.5.1.30, 1.5.1.45), encoded by k141_244_58 and k141_244_59.
- ATP + GDP => AMP + H+ + Guanosine 3',5'-bis(diphosphate) in the cytosol. GDP diphosphokinase (EC 2.7.6.5), encoded by k141_244_38 or k141_335_94.
- H2O + Guanosine 3',5'-bis(diphosphate) => GDP + Diphosphate in the cytosol. Guanosine-3',5'-bis(diphosphate) 3'-diphosphatase (EC 3.1.7.2), encoded by k141_244_41 or k141_335_94.
- Reduced glutathione + H2O => Cys Gly + L-Glutamate in the periplasm. Glutathione hydralase (periplasmic) (EC 3.4.19.13), encoded by k141_42_74.
- GTP + H2O => 2-Amino-4-hydroxy-6-(erythro-1,2,3-trihydroxypropyl)dihydropteridine triphosphate + Formate + H+ in the cytosol. GTP cyclohydrolase I (EC 3.5.4.16), encoded by k141_193_4 or k141_280_35.
- 2-Amino-4-hydroxy-6-(erythro-1,2,3-trihydroxypropyl)dihydropteridine triphosphate + H2O => Dihydroneopterin monophosphate + H+ + Diphosphate in the cytosol. Dihydroneopterin triphosphate pyrophosphatase (EC 3.6.1.67), encoded by k141_249_178 or k141_249_55 or k141_283_14 or k141_471_56 or k141_671_111 or k141_702_80.
- Dihydroneopterin monophosphate + H2O => Dihydroneopterin + Phosphate in the cytosol. Dihydroneopterin monophosphate dephosphorylase (EC 3.6.1.-), encoded by k141_249_178 or k141_283_14 or k141_471_56 or k141_671_11 or k141_671_111.
- Dihydroneopterin <=> 6-hydroxymethyl dihydropterin + Glycolaldehyde in the cytosol. Dihydroneopterin aldolase reversible (EC 4.1.2.25), encoded by k141_117_24 or k141_6_39.
- 6-hydroxymethyl dihydropterin + ATP => 6-hydroxymethyl-dihydropterin pyrophosphate + AMP + H+ in the cytosol. 6-hydroxymethyl-dihydropterin pyrophosphokinase (EC 2.7.6.3), encoded by k141_193_4 or k141_511_97 or k141_737_30.
- GTP + 3 H2O => 2,5-Diamino-6-(ribosylamino)-4-(3H)-pyrimidinone 5'-phosphate + Formate + 2 H+ + Diphosphate in the cytosol. GTP cyclohydrolase II (25drapp) (EC 3.5.4.25), encoded by k141_40_82 or k141_6_24.
- 2,5-Diamino-6-(ribosylamino)-4-(3H)-pyrimidinone 5'-phosphate + H2O + H+ => 5-Amino-6-(5'-phosphoribosylamino)uracil + Ammonium in the cytosol. Diaminohydroxyphosphoribosylaminopryrimidine deaminase (25drapp) (EC 3.5.4.26), encoded by k141_671_41.
- 5-Amino-6-(5'-phosphoribosylamino)uracil + H+ + NADPH => 5-Amino-6-(5'-phosphoribitylamino)uracil + NADP+ in the cytosol. 5-amino-6-(5-phosphoribosylamino)uracil reductase (EC 1.1.1.193), encoded by k141_671_41.
- 5-Amino-6-(5'-phosphoribitylamino)uracil + H2O => 4-(1-D-Ribitylamino)-5-aminouracil + Phosphate in the cytosol. Pyrimidine phosphatase (EC 3.1.3.-, 3.1.3.104), encoded by k141_461_64 or k141_471_46 or k141_671_42 or k141_864_62.
- ATP + GTP => AMP + Guanosine 3'-diphosphate 5'-triphosphate + H+ in the cytosol. GTP diphosphokinase (EC 2.7.6.5), encoded by k141_244_38 or k141_335_94.
- Guanosine 3'-diphosphate 5'-triphosphate + H2O => GTP + Diphosphate in the cytosol. Guanosine 3'-diphosphate 5'-triphosphate 3'-diphosphatase (EC 3.1.7.2), encoded by k141_244_41 or k141_335_94.
- Guanosine 3'-diphosphate 5'-triphosphate + H2O => H+ + Phosphate + Guanosine 3',5'-bis(diphosphate) in the cytosol. Guanosine-5'-triphosphate,3'-diphosphate diphosphatase (EC 3.6.1.11, 3.6.1.40), encoded by k141_274_87 or k141_471_14.
- 4-Methyl-5-(2-hydroxyethyl)-thiazole + ATP => 4-Methyl-5-(2-phosphoethyl)-thiazole + ADP + H+ in the cytosol. Hydroxyethylthiazole kinase (EC 2.7.1.50), encoded by k141_549_151 or k141_671_51.
- 4-Amino-5-hydroxymethyl-2-methylpyrimidine + ATP => 4-Amino-2-methyl-5-phosphomethylpyrimidine + ADP + H+ in the cytosol. Hydroxymethylpyrimidine kinase (ATP) (EC 2.7.1.49), encoded by k141_274_166 or k141_274_171 or k141_338_60 or k141_549_150.
- Chorismate <=> Isochorismate in the cytosol. Isochorismate synthase (EC 5.4.4.2), encoded by k141_53_202 or k141_798_15.
- H2O + Isochorismate => 2,3-Dihydro-2,3-dihydroxybenzoate + Pyruvate in the cytosol. Isochorismatase (EC 3.3.2.1), encoded by k141_798_13.
- ATP + Lipoate + H+ => Lipoyl-AMP + Diphosphate in the cytosol. Lipoate-ATP adenylate transferase (EC 2.7.7.63, 6.3.1.20), encoded by k141_178_2 or k141_865_22.
- Lipoyl-AMP => AMP + Lipoate (protein bound) in the cytosol. Lipoyl-adenylate protein ligase, encoded by k141_178_2 or k141_865_22.
- ATP + L-Threonine => ADP + H+ + L-Threonine O-3-phosphate in the cytosol. L threonine kinase (EC 2.7.1.177), encoded by k141_865_20.
- H+ + L-Threonine O-3-phosphate => D-1-Aminopropan-2-ol O-phosphate + CO2 in the cytosol. L threonine phosphate decarboxylase (EC 4.1.1.81), encoded by k141_549_32.
- 3-Methyl-2-oxobutanoate + H2O + 5,10-Methylenetetrahydrofolate => 2-Dehydropantoate + 5,6,7,8-Tetrahydrofolate in the cytosol. 3-methyl-2-oxobutanoate hydroxymethyltransferase (EC 2.1.2.11), encoded by k141_737_22.
- 2-Dehydropantoate + H+ + NADPH => NADP+ + (R)-Pantoate in the cytosol. 2-dehydropantoate 2-reductase (EC 1.1.1.169), encoded by k141_471_10 or k141_671_52.
- H2O + NAD+ => AMP + 2 H+ + NMN in the cytosol. NAD diphosphatase (EC 3.6.1.22, 3.6.1.9), encoded by k141_274_173 or k141_669_17.
- ATP + H+ + NMN => NAD+ + Diphosphate in the cytosol. Nicotinamide-nucleotide adenylyltransferase (EC 2.7.7.1, 2.7.7.18), encoded by k141_349_50 or k141_865_18.
- H2O + NMN => Ammonium + Nicotinate D-ribonucleotide in the cytosol. Nicotinamide-nucleotide amidase (EC 3.5.1.42), encoded by k141_244_128.
- H2O + NMN => H+ + Nicotinamide + Alpha-D-Ribose 5-phosphate in the cytosol. NMN nucleosidase (EC 3.2.2.14), encoded by k141_349_38.
- H2O + Nicotinamide => Nicotinate + Ammonium in the cytosol. Nicotinamidase (EC 3.5.1.19), encoded by k141_249_65 or k141_261_3.
- ATP + H2O + Nicotinate + 5-Phospho-alpha-D-ribose 1-diphosphate => ADP + Nicotinate D-ribonucleotide + Phosphate + Diphosphate in the cytosol. Nicotinic acid mononucleotide pyrophosphorylase (EC 6.3.4.21), encoded by k141_570_68.
- ATP + NAD+ => ADP + H+ + NADP+ in the cytosol. NAD kinase (EC 2.7.1.23), encoded by k141_244_177.
- ATP + Deamino-NAD+ + Ammonium => AMP + H+ + NAD+ + Diphosphate in the cytosol. NAD synthase (nh3) (EC 6.3.1.5, 6.3.5.1), encoded by k141_249_36.
- H2O + NMN => Phosphate + N Ribosylnicotinamide in the extracellular space. Nmn hydrolysis (EC 3.1.3.-, 3.1.3.5), encoded by k141_244_57.
- ATP + Pyridoxamine => ADP + H+ + Pyridoxamine 5'-phosphate in the cytosol. Pyridoxamine kinase (EC 2.7.1.35), encoded by k141_274_166 or k141_338_60.
- ATP + N Ribosylnicotinamide => ADP + H+ + NMN in the cytosol. Ribosylnicotinamide kinase (EC 2.7.1.22), encoded by k141_865_18.
- ATP + Thiamin => ADP + H+ + Thiamin monophosphate in the cytosol. Thiamine kinase (EC 2.7.1.89), encoded by k141_270_42.
- S-Adenosyl-L-methionine + NADPH + L-Tyrosine => P-Cresol + 5'-Deoxyadenosine + Dehydroglycine + H+ + L-Methionine + NADP+ in the cytosol. Tyrosine lyase (EC 4.1.99.19), encoded by k141_669_11.
- FADH2 + 2 Iron (Fe3+) => FAD + 2 Fe2+ + 2 H+ in the cytosol. Fe(III) reduction, encoded by k141_471_76.
- [3Fe-4S] damaged iron-sulfur cluster + Fe2+ => [4Fe-4S] iron-sulfur cluster in the cytosol. Iron-sulfur cluster repair, encoded by k141_478_72.
- 2 [4Fe-4S] iron-sulfur cluster + Hydrogen peroxide + 2 H+ => 2 [3Fe-4S] damaged iron-sulfur cluster + 2 Iron (Fe3+) + 2 H2O in the cytosol. Iron-sulfur cluster damage (peroxide, spontaneous), spontaneous (no gene).
- 2 [4Fe-4S] iron-sulfur cluster + 2 H+ + 2 Nitric oxide => 2 [3Fe-4S] damaged iron-sulfur cluster + 2 Iron (Fe3+) + H2O + Nitrous oxide in the cytosol. Iron-sulfur cluster damage (nitrous oxide, spontaneous), spontaneous (no gene).

Genes: k141_270_14, k141_671_73, k141_40_20, k141_40_21, k141_865_4, k141_865_3, k141_737_47, k141_249_108, k141_270_51, k141_270_52, k141_42_162, k141_461_8, k141_270_42, k141_549_17, k141_274_37, k141_570_7, k141_471_67, k141_669_15, k141_671_41, k141_701_1, k141_705_1, k141_737_19, k141_274_14, k141_53_63, k141_824_44, k141_40_91, k141_517_8, k141_274_135, k141_274_149, k141_81_59, k141_889_2, k141_547_12, k141_40_82, k141_6_24, k141_270_55, k141_798_12, k141_798_14, k141_274_159, k141_283_11, k141_338_28, k141_511_97, k141_515_4, k141_702_32, k141_53_156, k141_461_7, k141_129_2, k141_391_19, k141_53_205, k141_110_7, k141_338_109, k141_117_24, k141_6_39, k141_511_87, k141_671_48, k141_570_48, k141_702_12, k141_249_178, k141_283_14, k141_471_56, k141_671_11, k141_671_111, k141_249_55, k141_702_80, k141_702_83, k141_471_10, k141_671_52, k141_737_59, k141_671_47, k141_335_7, k141_249_76, k141_81_28, k141_438_2, k141_798_26, k141_471_76, k141_244_58, k141_244_59, k141_501_11, k141_270_116, k141_274_154, k141_671_101, k141_478_72, k141_702_8, k141_400_35, k141_570_74, k141_737_42, k141_244_38, k141_335_94, k141_244_41, k141_244_135, k141_824_46, k141_349_18, k141_53_89, k141_737_60, k141_117_7, k141_335_57, k141_42_22, k141_582_1, k141_338_78, k141_42_74, k141_81_51, k141_193_4, k141_280_35, k141_274_87, k141_471_14, k141_671_55, k141_549_151, k141_671_51, k141_471_37, k141_274_166, k141_274_171, k141_338_60, k141_549_150, k141_737_30, k141_53_202, k141_798_15, k141_798_13, k141_283_84, k141_460_1, k141_178_2, k141_865_22, k141_865_20, k141_274_73, k141_244_79, k141_244_78, k141_737_22, k141_274_173, k141_669_17, k141_244_177, k141_249_36, k141_570_68, k141_349_50, k141_865_18, k141_244_128, k141_349_38, k141_244_57, k141_249_65, k141_261_3, k141_702_88, k141_667_26, k141_570_44, k141_471_75, k141_53_160, k141_471_69, k141_81_8, k141_53_203, k141_737_21, k141_338_62, k141_702_36, k141_274_24, k141_53_72, k141_53_151, k141_81_14, k141_461_64, k141_471_46, k141_671_42, k141_864_62, k141_246_2, k141_501_2, k141_335_83, k141_471_82, k141_824_48, k141_335_78, k141_349_24, k141_471_60, k141_53_88, k141_338_87, k141_798_22, k141_280_36, k141_501_12, k141_53_204, k141_42_154, k141_53_207, k141_702_21, k141_53_206, k141_806_6, k141_81_58, k141_549_32, k141_274_58, k141_338_103, k141_53_9, k141_669_11, k141_671_44, k141_669_13, k141_671_50, k141_669_10, k141_669_12, k141_669_14, k141_471_35, k141_471_36, k141_669_18

Subsystem: Cofactor and Prosthetic Group Biosynthesis